Organism: Saccharomyces cerevisiae
Category: Metabolite Pathway / Metabolic

Summary
The biosynthesis of cardiolipin (CL) begins in the endoplasmic reticulum. Glycerone phosphate interacts with an NADPH resulting in the release of NADP and glycerol 3-phosphate. Glycerol 3-phosphate reacts with glycerol-3-phosphate O-acyltransferase resulting in the release of 1-acyl-sn-glycerol 3-phosphate (lysophosphatidic acid or LysoPA). The resulting compound reacts with an acyl-CoA via lysophosphatidate acyltransferase, resulting in the release of a phosphatidic acid (PA or 1,2-diacyl-sn-glycerol 3-phosphate). Phosphatidic acid is transported to the mitochondrial outer membrane. Once in, it gets transported into the mitochondrial inner membrane. The phosphatidic acid reacts with cytidine triphosphate through a phosphatidate cytidyltransferase resulting in the release of a CDP-diacylglycerol (CDP-DG). The resulting compound reacts with a glycerol 3-phosphate through a CDP-diacylglycerol-glycerol-3-phosphate 3-phosphatidyltransferase resulting in the release of cytidine monophosphate and phosphatidylglycerophosphate (PGP). PGP reacts with phosphatidylglycerophosphatase GEP4 resulting in the release of phosphatidylglycerol (PG). PG reacts with a CDP-DG through a cardiolipin synthase resulting in the release of CL and cytidine monophosphate. Cardiolipin remodelling begins with the removal of an acyl chain to form 1-monolysocardiolipin (1-MLCL) via the lipase Cld1p. This is followed by the enzyme Taz1p transferring an acyl chain from a phospholipid (e.g. phosphatidylcholine) to reform cardiolipin.

Steps
1. Hydrogen Ion + Glycerone phosphate + NADPH => NADP + Glycerol 3-phosphate
2. (2E)-Hexadecenoyl-CoA + Glycerol 3-phosphate => Coenzyme A + 1-palmitoylglycerol 3-phosphate; enzyme: Glycerol-3-phosphate O-acyltransferase (GPT2, SCT1)
3. Palmityl-CoA + 1-palmitoylglycerol 3-phosphate => Coenzyme A + PA(12:0/16:1(9Z)); enzyme: oleoyl-CoA: lysophosphatidate acyltransferase (LOA1, ALE1, TGL4, SLC1, TGL5)
4. Transport: PA(12:0/16:1(9Z)) [Endoplasmic Reticulum] => PA(12:0/16:1(9Z)) [Mitochondrial Outer Membrane]; transporter: ERMES COMPLEX (MMM1, MDM12, MDM10, MDM34)
5. Transport: PA(12:0/16:1(9Z)) [Mitochondrial Outer Membrane] => PA(12:0/16:1(9Z)) [Inner Membrane]; transporter: Ups1/Mdm35p heterodimer (UPS1, MDM35)
6. PA(12:0/16:1(9Z)) + Cytidine triphosphate + Hydrogen Ion => CDP-DG(12:0/16:1(9Z)) + Pyrophosphate; enzyme: Phosphatidate cytidylyltransferase (CDS1, TAM41); EC 2.7.7.41
7. CDP-DG(12:0/16:1(9Z)) + Glycerol 3-phosphate => Cytidine monophosphate + PGP(16:0/16:0) + Hydrogen Ion; enzyme: CDP-diacylglycerol--glycerol-3-phosphate 3-phosphatidyltransferase (PGS1); EC 2.7.8.5
8. Water + PGP(16:0/16:0) => PG(16:0/16:0) + Phosphate; enzyme: Phosphatidylglycerophosphatase GEP4, mitochondrial (GEP4); EC 3.1.3.27
9. PG(16:0/16:0) + CDP-DG(20:0/20:0) => Cytidine monophosphate + Hydrogen Ion + CL(12:0/16:1(9Z)/20:0/20:0); enzyme: Cardiolipin synthase (CMP-forming) (CRD1); EC 2.7.8.41
10. CL(12:0/16:1(9Z)/20:0/20:0) => CL(12:0/16:1(9Z)/20:0/20:0) (the change is not specified)
11. CL(12:0/16:1(9Z)/20:0/20:0) => 1-MLCL(0:0/16:0/16:0/16:0); enzyme: lipase Cldp1 (CENPK1137D_3078)
12. 1-MLCL(0:0/16:0/16:0/16:0) => 2-MLCL(16:0/16:0/16:0/0:0)
13. 2-MLCL(16:0/16:0/16:0/0:0) => 2-MLCL(16:0/16:0/16:0/0:0) (the change is not specified)
14. 2-MLCL(16:0/16:0/16:0/0:0) => CL(12:0/16:1(9Z)/20:0/20:0); enzyme: transacylase Taz1p (CENPK1137D_1833)

Proteins
Glycerol-3-phosphate O-acyltransferase 2 (GPT2, P36148); Glycerol-3-phosphate O-acyltransferase 1 (SCT1, P32784); acyl-CoA:lyso-phospholipid acyltransferase (ALE1, Q08548); Probable 1-acyl-sn-glycerol-3-phosphate acyltransferase (SLC1, P33333); Lipase 4 (TGL4, P36165); Lysophosphatidic acid:oleoyl-CoA acyltransferase 1 (LOA1, Q06508); Lipase 5 (TGL5, Q12043); CDP-diacylglycerol--glycerol-3-phosphate 3-phosphatidyltransferase (PGS1, P25578); Phosphatidate cytidylyltransferase, mitochondrial (TAM41, P53230); Phosphatidylglycerophosphatase GEP4, mitochondrial (GEP4, P38812); Protein UPS1, mitochondrial (UPS1, Q05776); Mitochondrial distribution and morphology protein 34 (MDM34, P53083); Phosphatidate cytidylyltransferase (CDS1, P38221); Mitochondrial distribution and morphology protein 35 (MDM35, O60200); Maintenance of mitochondrial morphology protein 1 (MMM1, P41800); Mitochondrial distribution and morphology protein 10 (MDM10, P18409); Mitochondrial distribution and morphology protein 12 (MDM12, Q92328); Cardiolipin synthase (CMP-forming) (CRD1, Q07560); lipase Cldp1 (CENPK1137D_3078, N1P9W4); transacylase Taz1p (CENPK1137D_1833, N1NWI7)

Metabolites
(2E)-Hexadecenoyl-CoA; 1-MLCL(0:0/16:0/16:0/16:0); 1-palmitoylglycerol 3-phosphate; 2-MLCL(16:0/16:0/16:0/0:0); CDP-DG(12:0/16:1(9Z)); CDP-DG(20:0/20:0); CL(12:0/16:1(9Z)/20:0/20:0); Coenzyme A; Cytidine monophosphate; Cytidine triphosphate; Glycerol 3-phosphate; Glycerone phosphate; Hydrogen Ion; NADP; NADPH; PA(12:0/16:1(9Z)); PG(16:0/16:0); PGP(16:0/16:0); Palmityl-CoA; Phosphate; Pyrophosphate; Water

References
PMID 8196651, PMID 7961476, PMID 15210723, PMID 7476212, PMID 8789261, PMID 9169874, PMID 11544256, PMID 8196765, PMID 24374639, PMID 7608137, PMID 1332308, PMID 8972579, PMID 8203164

Pathway: Cardiolipin Biosynthesis CL(12:0/16:1(9Z)/20:0/20:0) (SMP0006688, PW007486)